A KEGG organism pathway
Organism: Corynebacterium variabile (Prokaryotes > Bacteria > Actinomycetota > Corynebacterium)
Genes are placed on KEGG's reference pathway by orthology. The organism may not use every step.

## Reactions
* Nitrite => Ammonia. Ammonia + 3 NAD+ + 2 H2O <=> Nitrite + 3 NADH + 3 H+ (R00787, EC 1.7.1.15). Catalysed by nitrite reductase (NADH) large subunit: nirB (CVAR_2364); nitrite reductase (NADH) small subunit: nirD (CVAR_2365).

This pathway is Nitrogen cycle - Corynebacterium variabile.
KEGG pathway cva01310
Class: Pathway map
